KBase model GCF_001038625.1: Citrate cycle (TCA cycle)
Organism: Clostridium carboxidivorans P7
3 reactions and 4 genes.
The model file names no subsystems; reactions are grouped by the subsystem or pathway that their identifiers have in BiGG, VMH, KEGG or MetaCyc, so a group may be only a fragment of its pathway.

1. (S)-malate:NAD+ oxidoreductase, EC 1.1.1.299, 1.1.1.37
   NAD + L-Malate <=> NADH + Oxaloacetate + H+  (cytosol)
   Genes: Ccar_RS07315
   KEGG R00342

2. Isocitrate:NAD+ oxidoreductase (decarboxylating), EC 1.1.1.286, 1.1.1.41
   NAD + Isocitrate => NADH + CO2 + 2-Oxoglutarate  (cytosol)
   Genes: Ccar_RS22935
   KEGG R00709

3. (S)-malate hydro-lyase (fumarate-forming), EC 4.2.1.2
   L-Malate <=> H2O + Fumarate  (cytosol)
   Genes: Ccar_RS19605 and Ccar_RS19600
   KEGG R01082

Genes: Ccar_RS07315, Ccar_RS22935, Ccar_RS19605, Ccar_RS19600